MegaModel for ASV00001 from 2 GCFs (ModelSEED/ProjectNotebooks): genome-scale metabolic model of an organism or community that the file does not name
File ASV00001;seqs=15073372;samples=2336.xml in the GitHub repository ModelSEED/ProjectNotebooks.

The model has 1119 reactions, 1018 metabolites and 905 genes. Metabolites by compartment: cytosol 902, extracellular space 116.
The model file names no subsystems; reactions are grouped by the subsystem or pathway that their identifiers have in BiGG, VMH, KEGG or MetaCyc, so a group may be only a fragment of its pathway.

Subsystems (reactions, genes):
- Glycerophospholipid metabolism: 151, 20
- Exchange/demand reaction: 127, 112
- Fatty acid synthesis: 71, 13
- Cofactor and Prosthetic Group Biosynthesis: 66, 57
- Transport, extracellular: 63, 79
- Nucleotide Salvage Pathway: 62, 49
- Alternate Carbon Metabolism: 61, 105
- Transport: 61, 97
- Cell Envelope Biosynthesis: 36, 36
- Cell wall biosynthesis: 28, 13
- Glycolysis / Gluconeogenesis: 24, 33
- Purine and Pyrimidine Biosynthesis: 19, 31
- Arginine and proline metabolism: 18, 26
- Valine, leucine, and isoleucine metabolism: 17, 16
- Tyrosine, Tryptophan, and Phenylalanine Metabolism: 17, 27
- Pentose phosphate pathway: 17, 35
- Peptide metabolism: 15, 5
- Histidine metabolism: 14, 24
- Folate Metabolism: 13, 16
- Pyruvate metabolism: 12, 23
- Oxidative Phosphorylation: 12, 7
- Starch and sucrose metabolism: 9, 15
- Alanine and Aspartate Metabolism: 8, 16
- Citric Acid Cycle: 8, 9
- Reactions with no subsystem: 7, 12
- Threonine and Lysine Metabolism: 7, 11
- Terpenoid backbone biosynthesis: 6, 4
- Methionine and cysteine metabolism: 5, 11
- Methionine Metabolism: 5, 9
- Glutamate metabolism: 5, 14
- Inositol phosphate metabolism: 4, 4
- Aminosugar metabolism: 4, 4
- Vitamins and Cofactor Biosynthesis: 4, 3
- Glycine, serine, alanine, and threonine metabolism: 4, 13
- Porphyrin and chlorophyll metabolism: 4, 4
- Glyoxylate and dicarboxylate metabolism: 4, 4
- Wood-Ljungdahl Pathway: 4, 0
- Peptidoglycan Metabolism: 4, 5
- NAD Metabolism: 4, 3
- Pentose and glucuronate interconversions: 3, 2
- Amino Acid Metabolism: 3, 6
- Membrane Lipid Metabolism: 3, 6
- Nucleotide Metabolism: 3, 3
- Cysteine Metabolism: 3, 7
- Nucleotide interconversion: 3, 8
- Pyrimidine catabolism: 3, 2
- Fructose and mannose metabolism: 3, 13
- Galactose metabolism: 3, 11
- Glycine and Serine Metabolism: 3, 3
- Methylglyoxal Metabolism: 3, 5
- TETRAHYDROBIOPTERIN METABOLISM: 3, 1
- Lysine metabolism: 2, 1
- Purine catabolism: 2, 13
- Energy Production and Conversion: 2, 5
- beta-Alanine metabolism: 2, 1
- Vitamin B12 metabolism: 2, 2
- Aminosugars metabolism: 2, 4
- Thiamine metabolism: 2, 2
- Phenylalanine, tyrosine and tryptophan biosynthesis: 2, 2
- Plant polysaccharide degradation: 2, 11
- Wood Ljungadhl Pathway: 2, 0
- Pyrimidine metabolism: 2, 2
- Inositol Metabolism: 2, 2
- COA SYNTHESIS: 2, 3
- Teichoic acid biosynthesis: 2, 2
- Purine synthesis: 2, 2
- Lipopolysaccharide biosynthesis: 2, 2
- Central Metabolism: 2, 8
- Anaplerotic Reactions: 2, 3
- Valine, leucine and isoleucine degradation: 2, 0
- Citrate cycle (TCA cycle): 2, 1
- Aminobenzoate degradation: 1, 1
- Propanoate metabolism: 1, 2
- UREA CYCLE: 1, 2
- Pyruvate Met: 1, 1
- Phosphonate and phosphinate metabolism: 1, 1
- Ubiquinone and other terpenoid-quinone biosynthesis: 1, 0
- Urea cycle/amino group metabolism: 1, 1
- Respiration: 1, 6
- Biotin metabolism: 1, 4
- Butanoate metabolism: 1, 1
- Transport, Inner Membrane: 1, 1
- Alternate Carbon and Nitrogen source, Amines and Polyamines Metabolism: 1, 1
- Methane metabolism: 1, 3
- Coenzymes and prosthetic groups: 1, 0
- Folate biosynthesis: 1, 1
- Fatty acid activation: 1, 2
- Cholesterol metabolism: 1, 1
- N-Glycan biosynthesis: 1, 1
- Glutathione metabolism: 1, 0
- Peptidoglycan biosynthesis: 1, 2
- Alternate Carbon and Nitrogen source, Dipeptide Metabolism: 1, 5
- Purine metabolism: 1, 3
- Amino acids and related molecules: 1, 1
- Phenylalanine metabolism: 1, 1
- Oxidoreduction of electron transfer metabolites: 1, 2
- Nucleotides and nucleic acids: 1, 1
- Nicotinate and nicotinamide metabolism: 1, 1
- Naphthalene degradation: 1, 1
- Vitamin B2 metabolism: 1, 1
- Nitrogen metabolism: 1, 2
- Pyrimidine synthesis: 1, 1
- aminophosphonate metabolism: 1, 1
- Cofactor biosynthesis: Vitamin B12: 1, 1
- CoA Biosynthesis: 1, 0
- Raffinose Metabolism: 1, 3
- Biosynthesis of siderophore group nonribosomal peptides: 1, 1
- PEP-dependent transporter: 1, 1
- Selenoamino acid metabolism: 1, 1
- ROS Detoxification: 1, 1
- Cell wall: 1, 1
- Cofactor and Prosthetic Group Metabolism: 1, 2
- Sulfur metabolism: 1, 3
- Tryptophan metabolism: 1, 2